1219382.0 (lanl/friendlyNets): Porphyrin and chlorophyll metabolism
Organism: Acinetobacter nectaris
21 reactions and 13 genes.
The model file names no subsystems; reactions are grouped by the subsystem or pathway that their identifiers have in BiGG, VMH, KEGG or MetaCyc, so a group may be only a fragment of its pathway.

reaction | equation | compartment | EC | gene rule | PMID
Uroporphyrinogen I carboxy-lyase | UroporphyrinogenI + 4 H+ -> CoproporphyrinogenI + 4 CO2 | cytosol | 4.1.1.37 | MCF9046229.1 | -
5-aminolevulinate hydro-lyase (adding 5-aminolevulinate and cyclizing; porphobilinogen-forming) | 2 5-Aminolevulinate -> 2 H2O + H+ + Porphobilinogen | cytosol | 4.2.1.24 | MCF9046332.1 | -
porphobilinogen:(4-[2-carboxyethyl]-3-[carboxymethyl]pyrrol-2-yl)methyltransferase (hydrolysing) | 4 Porphobilinogen + H2O -> Hydroxymethylbilane + 4 NH3 | cytosol | 2.5.1.61, 4.3.1.8 | MCF9045779.1 | -
Hydroxymethylbilane hydro-lyase(cyclizing) | Hydroxymethylbilane <-> UroporphyrinogenIII + H2O | cytosol | 4.2.1.75 | MCF9045780.1 | -
Uroporphyrinogen-III carboxy-lyase | 4 H+ + UroporphyrinogenIII -> 4 CO2 + CoproporphyrinogenIII | cytosol | 4.1.1.37 | MCF9046229.1 | -
Coproporphyrinogen:oxygen oxidoreductase(decarboxylating) | CoproporphyrinogenIII + O2 + 2 H+ -> ProtoporphyrinogenIX + 2 H2O + 2 CO2 | cytosol | 1.3.3.3 | MCF9046502.1 | -
protoporphyrinogen oxidase | 3 O2 + ProtoporphyrinogenIX -> 3 H2O2 + Protoporphyrin | cytosol | 1.3.3.4 | - | -
protoheme ferro-lyase (protoporphyrin-forming) | Protoporphyrin + Fe2+ <-> Heme + 2 H+ | cytosol | 4.99.1.1 | MCF9046836.1 | -
protoheme IX farnesyltransferase | Heme + Farnesyldiphosphate + H2O -> hemeO + PPi + H+ | cytosol | 2.5.1.- | MCF9046874.1 | -
S-Adenosyl-L-methionine:uroporphyrin-III C-methyltransferase | Precorrin 2 + NAD <-> Sirohydrochlorin + NADH + 2 H+ | cytosol | 1.3.1.76 | MCF9046367.1 | -
S-Adenosyl-L-methionine:uroporphyrin-III C-methyltransferase | Siroheme + 2 H+ <-> Sirohydrochlorin + Fe2+ | cytosol | 4.99.1.4 | MCF9046367.1 | -
Fe(II):oxygen oxidoreductase | O2 + 4 H+ + 4 Fe2+ -> 4 fe3 + 2 H2O | cytosol | 1.16.3.1 | MCF9046349.1 or MCF9045441.1 | -
(S)-4-Amino-5-oxopentanoate 4,5-aminomutase | 5-Aminolevulinate <-> L-Glutamate1-semialdehyde | cytosol | 5.4.3.8 | MCF9047288.1 | -
L-glutamate-semialdehyde: NADP+ oxidoreductase(L-glutamyl-tRNA(Glu)-forming) | NADPH + H+ + L-Glutamyl-tRNA-Glu <-> NADP + L-Glutamate1-semialdehyde + tRNA-Glu | cytosol | 1.2.1.70 | MCF9045205.1 | -
L-Glutamate:tRNA(Glu) ligase (AMP-forming) | tRNA-Glu + ATP + L-Glutamate -> L-Glutamyl-tRNA-Glu + PPi + AMP + H+ | cytosol | 6.1.1.17, 6.1.1.24 | MCF9045636.1 or MCF9045636.1 | -
ATP:cobinamide Cobeta-adenosyltransferase | ATP + H+ + Cobinamide -> Triphosphate + Adenosyl cobinamide | cytosol | 2.5.1.17 | - | -
rxn04413 | Adenosyl cobinamide + GTP -> GDP + H+ + Adenosyl cobinamide phosphate | cytosol | 2.7.1.156 | - | -
Adenosyl cobinamide phosphate guanyltransferase | Adenosyl cobinamide phosphate + GTP -> Adenosylcobinamide-GDP + PPi + H+ | cytosol | 2.7.7.62 | - | -
Adenosylcobalamin 5'-phosphate synthase | alpha-Ribazole + Adenosylcobinamide-GDP -> H+ + GMP + Calomide | cytosol | 2.7.8.26 | - | -
Nicotinate-nucleotide:dimethylbenzimidazole phospho-D-ribosyltransferase | Nicotinate ribonucleotide + Dimethylbenzimidazole -> H+ + Niacin + alpha-Ribazole 5'-phosphate | cytosol | 2.4.2.21 | - | -
alpha-ribazole 5-phosphate phosphatase | alpha-Ribazole 5'-phosphate + H2O -> alpha-Ribazole + Phosphate | cytosol | 3.1.3.73 | - | -